Urea cycle in Bacillus cereus HuB5 5
Subsystem of AGORA2 Bacillus cereus HuB5 5, a genome-scale metabolic model of Bacillus cereus HuB5 5, version 2.01. It holds 10 reactions and 19 genes.

- Acetyl-CoA + L-glutamate -> N-acetyl-L-glutamate(2-) + CoA + H+ in the cytosol. N-acetylglutamate synthase (EC 2.3.1.1), encoded by 1053212.3.3947_19_1.peg or 1053212.3.3947_19_1.peg.
- N(2)-acetyl-L-ornithine + H2O <-> Acetate + Ornithine in the cytosol. Acetylornithine deacetylase, reversible (EC 3.5.1.14, 3.5.1.16), encoded by 1053212.3.2224_14.peg or 1053212.3.229_14.peg or 1053212.3.3945_8.peg.
- L-arginine + Glycine <-> guanidinoacetic acid + Ornithine in the cytosol. Glycine Amidinotransferase, Cytosolic (EC 2.1.4.1), encoded by IGO_RS02770 or IGO_RS15490.
- Carbamoyl phosphate + Ornithine <-> L-citrulline + H+ + phosphate in the cytosol. ornithine carbamoyltransferase (EC 2.1.3.3), encoded by 1053212.3.280_21.peg or 1053212.3.3944_21.peg.
- H+ + Ornithine -> CO2 + Putrescine in the cytosol. Ornithine Decarboxylase (EC 4.1.1.17), encoded by WP_000280670.1 or IGO_RS06385.
- S-Adenosylmethioninamine + Putrescine -> 5-Methylthioadenosine + H+ + Spermidine in the cytosol. Spermidine Synthase (EC 2.5.1.16), encoded by IGO_RS25330 or WP_000001748.1 or IGO_RS24560.
- 2-acetamido-5-oxopentanoate + NADP+ + phosphate <-> N-acetyl-L-gamma-glutamyl phosphate(3-) + H+ + NADPH in the cytosol. N-acetyl-g-glutamyl-phosphate reductase (EC 1.2.1.38), encoded by 1053212.3.3946_5.peg.
- L-arginine + H2O -> Ornithine + Urea in the cytosol. Arginase (EC 3.5.3.1), encoded by WP_001036988.1 or IGO_RS26485 or IGO_RS00440 or WP_000711576.1.
- L-Glutamate 5-semialdehyde -> 1-Pyrroline-5-carboxylate + H2O + H+ in the cytosol. L-Glutamate 5-Semialdehyde Dehydratase (Spontaneous), no gene assigned.
- L-glutamine + Pyruvate -> 2-oxoglutaramate + L-alanine in the cytosol. L-Glutamine:Pyruvate Aminotransferase (EC 2.6.1.15), encoded by WP_000920471.1.

Genes: 1053212.3.3947_19_1.peg, 1053212.3.2224_14.peg, 1053212.3.229_14.peg, 1053212.3.3945_8.peg, 1053212.3.3946_5.peg, WP_001036988.1, IGO_RS26485, IGO_RS00440, WP_000711576.1, IGO_RS02770, IGO_RS15490, 1053212.3.280_21.peg, 1053212.3.3944_21.peg, WP_000280670.1, IGO_RS06385, IGO_RS25330, WP_000001748.1, IGO_RS24560, WP_000920471.1